Glycine, serine and threonine metabolism in Listeria monocytogenes serotype 1/2a str. 10-4754
Subsystem of 1196167.3 (emmamglass/PATHGENN), a genome-scale metabolic model of Listeria monocytogenes serotype 1/2a str. 10-4754. It holds 23 reactions and 34 genes.
The model file names no subsystems; reactions are grouped by the subsystem or pathway that their identifiers have in BiGG, VMH, KEGG or MetaCyc, so a group may be only a fragment of its pathway.
Gene identifiers with a prefix, such as lmob:BN419_3370, appear to be sequence matches in KEGG and can belong to other species.

1. 3Php Transaminase, EC 2.6.1.52
   phosphoserine + 2-Oxoglutarate ⇌ 3-Phosphonooxypyruvate + L-Glutamate  (cytosol)
   Genes: lmob:BN419_3370

2. Phosphoglycerate Dehydrogenase, EC 1.1.1.95
   NAD + 3-Phosphoglycerate ⇌ NADH + H+ + 3-Phosphonooxypyruvate  (cytosol)
   Genes: lmo:lmo2824

3. L-O-Phosphoserine phosphohydrolase, EC 3.1.3.3
   H2O + phosphoserine → Phosphate + L-Serine  (cytosol)
   Genes: bsy:I653_06750 or paee:R70331_02005 or fpl:Ferp_0598 or obj:EIO64_02585

4. 5,10-Methylenetetrahydrofolate:glycine hydroxymethyltransferase, EC 2.1.2.1
   L-Serine + Tetrahydrofolate ⇌ Glycine + 5-10-Methylenetetrahydrofolate + H2O  (cytosol)
   Genes: min:Minf_1669 or lmo:lmo2539 or rgl:CS053_14505

5. Glycine-Cleavage Complex (Lipoylprotein), Mitochondrial, EC 1.4.4.2
   Lipoylprotein + Glycine + H+ ⇌ S-Aminomethyldihydrolipoylprotein + CO2  (cytosol)
   Genes: lmo:lmo1350 or lmh:LMHCC_1222

6. S-Aminomethyldihydrolipoylprotein:(6S)-Tetrahydrofolate Aminomethyltransferase (Ammonia-Forming), EC 2.1.2.10
   Tetrahydrofolate + S-Aminomethyldihydrolipoylprotein ⇌ Dihydrolipolprotein + NH3 + 5-10-Methylenetetrahydrofolate  (cytosol)
   Genes: lmh:LMHCC_1223

7. dihydrolipoylprotein:NAD+ oxidoreductase, EC 1.8.1.4
   NAD + Dihydrolipolprotein ⇌ NADH + H+ + Lipoylprotein  (cytosol)
   Genes: lmo:lmo1055 or lmt:LMRG_00821

8. Rxn0-5234.M.Chlamyexp.L-Allo-Threonine, EC 4.1.2.48, 4.1.2.49, 4.1.2.5
   L-Allothreonine ⇌ Glycine + Acetaldehyde  (cytosol)
   Genes: lcp:LC55x_3629

9. Threonine Aldolase, EC 4.1.2.5
   L-Threonine ⇌ Glycine + Acetaldehyde  (cytosol)
   Genes: lcp:LC55x_3629

10. Tryptophan Synthase, EC 4.2.1.20
   L-Serine + Indoleglycerol phosphate ⇌ H2O + L-Tryptophan + Glyceraldehyde3-phosphate  (cytosol)
   Genes: lmo:lmo1628 or lmo:lmo1627

11. L-Serine Ammonia-Lyase, EC 4.2.1.13, 4.3.1.17, 4.3.1.19
   L-Serine → NH3 + Pyruvate  (cytosol)
   Genes: lms:LMLG_0440 or lmh:LMHCC_0744 or lmo:lmo1812

12. ATP:L-homoserine O-phosphotransferase, EC 2.7.1.39
   L-Homoserine + ATP → O-Phospho-L-homoserine + ADP + H+  (cytosol)
   Genes: lmo:lmo2545

13. O-Phospho-L-homoserine phospho-lyase (adding water), EC 4.2.3.1, 4.2.99.2
   H2O + O-Phospho-L-homoserine → Phosphate + L-Threonine  (cytosol)
   Genes: lmo:lmo2546

14. L-serine dehydratase, EC 4.3.1.19
   L-Threonine → NH3 + 2-Oxobutyrate  (cytosol)
   Genes: lms:LMLG_0440

15. Aspartate Kinase, EC 2.7.2.4
   ATP + L-Aspartate ⇌ ADP + 4-Phospho-L-aspartate  (cytosol)
   Genes: lmn:LM5578_2573 or lmt:LMRG_00888 or lmo:lmo1235

16. Aspartate-Semialdehyde Dehydrogenase, EC 1.2.1.11
   4-Phospho-L-aspartate + NADPH + H+ ⇌ L-Aspartate4-semialdehyde + NADP + Phosphate  (cytosol)
   Genes: kci:CKCE_0405 or lmn:LM5578_1578

17. Homoserine Dehydrogenase, EC 1.1.1.3
   NAD + L-Homoserine ⇌ NADH + H+ + L-Aspartate4-semialdehyde  (cytosol)
   Genes: lmn:LM5578_2742

18. Homoserine Dehydrogenase, EC 1.1.1.3
   NADP + L-Homoserine ⇌ NADPH + H+ + L-Aspartate4-semialdehyde  (cytosol)
   Genes: lmn:LM5578_2742

19. Betaine-Aldehyde Dehydrogenase, EC 1.2.1.8
   Betaine aldehyde + H2O + NAD ⇌ BET + NADH + 2 H+  (cytosol)
   Genes: apra:G3A50_06285

20. P-Cumic Alcohol:Nadp+ Oxidoreductase, EC 1.2.1.8
   H2O + NADP + Betaine aldehyde ⇌ NADPH + 2 H+ + BET  (cytosol)
   Genes: apra:G3A50_06285

21. D-Glycerate Dehydrogenase, EC 1.1.1.26, 1.1.1.29, 1.1.1.81
   NAD + Glycerate ⇌ Hydroxypyruvate + NADH + H+  (cytosol)
   Genes: kge:TQ33_0084 or lmos:LMOSLCC7179_0080

22. Creatine amidinohydrolase, EC 3.5.3.3
   Creatine + H2O → Urea + Sarcosine  (cytosol)
   Genes: cfn:CFAL_02435 or mamo:A6B35_32655

23. N2-acetyl-L-2,4-diaminobutanoate amidohydrolase, EC 3.5.1.-, 3.5.1.125
   (2S)-2-acetamido-4-aminobutanoate + H2O ⇌ L-2,4-Diaminobutyrate + Acetate  (cytosol)
   Genes: daa:AKL17_0185

Genes: min:Minf_1669, lmo:lmo2539, rgl:CS053_14505, lmo:lmo1350, lmh:LMHCC_1222, kci:CKCE_0405, lmn:LM5578_1578, lmh:LMHCC_1223, lmob:BN419_3370, bsy:I653_06750, paee:R70331_02005, fpl:Ferp_0598, obj:EIO64_02585, lmo:lmo1628, lmo:lmo1627, lmo:lmo2545, lmn:LM5578_2573, lmt:LMRG_00888, lmo:lmo1235, apra:G3A50_06285, kge:TQ33_0084, lmos:LMOSLCC7179_0080, lms:LMLG_0440, lmh:LMHCC_0744, lmo:lmo1812, lcp:LC55x_3629, cfn:CFAL_02435, mamo:A6B35_32655, lmo:lmo2546, lmo:lmo2824, lmo:lmo1055, lmt:LMRG_00821, lmn:LM5578_2742, daa:AKL17_0185